One subsystem of AGORA2 Streptococcus agalactiae STIR CD 24, a genome-scale metabolic model of Streptococcus agalactiae STIR CD 24, version 2.01: 171 reactions and 2 genes.

1. 1-hydroxy S-ibuprofen beta-glucuronidase
   1-hydroxy S-ibuprofen-glucuronide + Water => 1-hydroxy S-ibuprofen + D-glucuronate + proton  (cytosol)
   Genes: 1154852.3.826_56.peg

2. 1-OH-midazolam-glucuronide beta-glucuronidase
   1-OH-midazolam-glucuronide + Water => 1-OH-midazolam + D-glucuronate  (cytosol)
   Genes: 1154852.3.826_56.peg

3. 2-hydroxy-atorvastatin-acyl-glucuronide beta-glucuronidase
   2-hydroxy-atorvastatin-acyl-glucuronide + Water => 2-hydroxy-atorvastatin-acid / ortho-hydroxy-atorvastatin acid + D-glucuronate + proton  (cytosol)
   Genes: 1154852.3.826_56.peg

4. 2-hydroxy-atorvastatin-lactone-glucuronide beta-glucuronidase
   2-hydroxy-atorvastatin-lactone-glucuronide + Water => 2-hydroxy-atorvastatin-lactone / ortho-hydroxy-atorvastatin lactone + D-glucuronate  (cytosol)
   Genes: 1154852.3.826_56.peg

5. 2-hydroxy-S-ibuprofen beta-glucuronidase
   2-hydroxy S-ibuprofen-glucuronide + Water => 2-hydroxy-S-ibuprofen + D-glucuronate + proton  (cytosol)
   Genes: 1154852.3.826_56.peg

6. 2-Hydroxy Carbamazepine Glucuronide beta-glucuronidase
   2-Hydroxy Carbamazepine Glucuronide + Water => 2-Hydroxycarbamazepine + D-glucuronate  (cytosol)
   Genes: 1154852.3.826_56.peg

7. 2-Hydroxymetronidazole Glucuronide beta-glucuronidase
   2-Hydroxymetronidazole Glucuronide + Water => 2-Hydroxymetronidazole + D-glucuronate  (cytosol)
   Genes: 1154852.3.826_56.peg

8. 3-hydroxy S-ibuprofen beta-glucuronidase
   3-hydroxy S-ibuprofen-glucuronide + Water => 3-hydroxy S-ibuprofen + D-glucuronate + proton  (cytosol)
   Genes: 1154852.3.826_56.peg

9. 3-Hydroxy Carbamazepine Glucuronide beta-glucuronidase
   3-Hydroxy Carbamazepine Glucuronide + Water => 3-Hydroxycarbamazepine + D-glucuronate  (cytosol)
   Genes: 1154852.3.826_56.peg

10. 3-Hydroxydesloratadine Glucuronide beta-glucuronidase
   3-Hydroxydesloratadine Glucuronide + Water => 3-Hydroxydesloratadine + D-glucuronate  (cytosol)
   Genes: 1154852.3.826_56.peg

11. 3-Hydroxy N-Desethylamiodarone Glucuronide (3-Hydroxy_MDEA_Glc) (M15) beta-glucuronidase
   3-Hydroxy N-Desethylamiodarone Glucuronide (3-Hydroxy_MDEA_Glc) (M15) + Water => 3-Hydroxy N-Desethylamiodarone (3-Hydroxy_MDEA) (M8) + D-glucuronate  (cytosol)
   Genes: 1154852.3.826_56.peg

12. 3-Hydroxymorphinan O-Glucuronide beta-glucuronidase
   3-Hydroxymorphinan O-Glucuronide + Water => 3-Hydroxymorphinan + D-glucuronate  (cytosol)
   Genes: 1154852.3.826_56.peg

13. 4-Dehydroxytempol 1-O-Glucuronide beta-glucuronidase
   4-Dehydroxytempol 1-O-Glucuronide + Water => 4-Dehydroxytempol + D-glucuronate + proton  (cytosol)
   Genes: 1154852.3.826_56.peg

14. 4-OH-midazolam-glucuronide beta-glucuronidase
   4-OH-midazolam-glucuronide + Water => 4-OH-midazolam + D-glucuronate  (cytosol)
   Genes: 1154852.3.826_56.peg

15. 4-Hydroxydiclofenac Glucuronide beta-glucuronidase
   4-Hydroxydiclofenac Glucuronide + Water => 4-Hydroxydiclofenac + D-glucuronate + proton  (cytosol)
   Genes: 1154852.3.826_56.peg

16. 4-Hydroxybenzyl Ketoprofen Glucuronide beta-glucuronidase
   4-Hydroxybenzyl Ketoprofen Glucuronide + Water => 4-Hydroxybenzyl Ketoprofen + D-glucuronate + proton  (cytosol)
   Genes: 1154852.3.826_56.peg

17. 4-Hydroxy Levamisole Glucuronide beta-glucuronidase
   4-Hydroxy Levamisole Glucuronide + Water => 4-Hydroxy Levamisole (M1) + D-glucuronate  (cytosol)
   Genes: 1154852.3.826_56.peg

18. 4-Hydroxymethamphetamine Glucuronide beta-glucuronidase
   4-Hydroxymethamphetamine Glucuronide + Water => 4-Hydroxymethamphetamine + D-glucuronate + proton  (cytosol)
   Genes: 1154852.3.826_56.peg

19. 4-Hydroxypropranolol Glucuronide beta-glucuronidase
   4-Hydroxypropranolol Glucuronide + Water => 4-Hydroxypropanolol + D-glucuronate  (cytosol)
   Genes: 1154852.3.826_56.peg

20. 4-Hydroxy Triazolam Glucuronide beta-glucuronidase
   4-Hydroxy Triazolam Glucuronide + Water => 4-Hydroxytriazolam + D-glucuronate  (cytosol)
   Genes: 1154852.3.826_56.peg

21. 4-Hydroxyvoriconazole Glucuronide beta-glucuronidase
   4-Hydroxyvoriconazole Glucuronide + Water => 4-Hydroxyvoriconazole + D-glucuronate + proton  (cytosol)
   Genes: 1154852.3.826_56.peg

22. 5-hydroxy-fluvastatin-glucuronide beta-glucuronidase
   5-hydroxy-fluvastatin-glucuronide + Water => 5-hydroxy-fluvastatin + D-glucuronate  (cytosol)
   Genes: 1154852.3.826_56.peg

23. 5-Hydroxy-Sulfapyridine-O-Glucuronide beta-glucuronidase
   5-Hydroxy-Sulfapyridine-O-Glucuronide + Water => 5-Hydroxy-Sulfapyridine + D-glucuronate + proton  (cytosol)
   Genes: 1154852.3.826_56.peg

24. 6-beta-OH-gliclazide-glucuronide beta-glucuronidase
   6-beta-OH-gliclazide-glucuronide + Water => 6-beta-OH-gliclazide + D-glucuronate  (cytosol)
   Genes: 1154852.3.826_56.peg

25. 6-hydroxy-fluvastatin-glucuronide beta-glucuronidase
   6-hydroxy-fluvastatin-glucuronide + Water => 6-hydroxy-fluvastatin + D-glucuronate  (cytosol)
   Genes: 1154852.3.826_56.peg

26. 7-beta-OH-gliclazide beta-glucuronidase
   7-beta-OH-gliclazide-glucuronide + Water => 7-beta-OH-gliclazide + D-glucuronate  (cytosol)
   Genes: 1154852.3.826_56.peg

27. 7-hydroxy-Efavirenz Glucuronide beta-glucuronidase
   7-hydroxy-Efavirenz Glucuronide + Water => 7-hydroxy-Efavirenz + D-glucuronate + proton  (cytosol)
   Genes: 1154852.3.826_56.peg

28. 8 14-Dihydroxyefavirenz Glucuronide beta-glucuronidase
   8,14-Dihydroxyefavirenz Glucuronide + Water => 8,14-Dihydroxyefavirenz + D-glucuronate + proton  (cytosol)
   Genes: 1154852.3.826_56.peg

29. 8-hydroxy-Efavirenz Glucuronide beta-glucuronidase
   8-hydroxy-Efavirenz Glucuronide + Water => 8-hydroxy-Efavirenz + D-glucuronate + proton  (cytosol)
   Genes: 1154852.3.826_56.peg

30. Acetaminophen glucuronide beta-glucuronidase
   Acetaminophen glucuronide + Water => acetaminophen/ paracetamol + D-glucuronate  (cytosol)
   Genes: 1154852.3.826_56.peg

31. Acetaminophen Glucuronide beta-glucuronidase
   Acetaminophen Glucuronide + Water => acetaminophen/ paracetamol + D-glucuronate  (cytosol)
   Genes: 1154852.3.826_56.peg

32. Acetyl 4-Aminobenzoylglycine Glucuronide beta-glucuronidase
   Acetyl 4-Aminobenzoylglycine Glucuronide + Water => Acetyl 4-Aminobenzoylglycine + D-glucuronate  (cytosol)
   Genes: 1154852.3.826_56.peg

33. 4-Hydroxyalprazolam Glucuronide beta-glucuronidase
   4-Hydroxyalprazolam Glucuronide + Water => 4-Hydroxyalprazolam + D-glucuronate  (cytosol)
   Genes: 1154852.3.826_56.peg

34. Alpha-Hydroxyalprazolam Glucuronide beta-glucuronidase
   Alpha-Hydroxyalprazolam Glucuronide + Water => Alpha-Hydroxyalprazolam + D-glucuronate  (cytosol)
   Genes: 1154852.3.826_56.peg

35. Desmethylalfentanil Glucuronide (AM14 Glucuronide) beta-glucuronidase
   Desmethylalfentanil Glucuronide (AM14 Glucuronide) + Water => Desmethylalfentanil (AM14) + D-glucuronate + proton  (cytosol)
   Genes: 1154852.3.826_56.peg

36. AM1c-glucuronide (cyclosporine) beta-glucuronidase
   AM1c-glucuronide (cyclosporine) + Water => AM1c (cyclosporine) + D-glucuronate  (cytosol)
   Genes: 1154852.3.826_56.peg

37. N-(4-Hydroxyphenyl)Propanamide Glucuronide (AM5 Glucuronide) beta-glucuronidase
   N-(4-Hydroxyphenyl)Propanamide Glucuronide (AM5 Glucuronide) + Water => N-(4-Hydroxyphenyl)Propanamide (AM5) + D-glucuronate + proton  (cytosol)
   Genes: 1154852.3.826_56.peg

38. Desmethylnoralfentanil Glucuronide (AM6 Glucuronide) beta-glucuronidase
   Desmethylnoralfentanil Glucuronide (AM6 Glucuronide) + Water => Desmethylnoralfentanil (AM6) + D-glucuronate + proton  (cytosol)
   Genes: 1154852.3.826_56.peg

39. Carboxylamiodarone Glucuronide (M19) beta-glucuronidase
   Carboxylamiodarone Glucuronide (M19) + Water => Carboxylamiodarone (M12) + D-glucuronate + proton  (cytosol)
   Genes: 1154852.3.826_56.peg

40. Amiodarone Glucuronide (M16) beta-glucuronidase
   Amiodarone Glucuronide (M16) + Water => Amiodarone + D-glucuronate + proton  (cytosol)
   Genes: 1154852.3.826_56.peg

41. Amantadine M6 Glucuronide beta-glucuronidase
   Amantadine M6 Glucuronide + Water => Oxidation Product Of M3 M6 + D-glucuronate  (cytosol)
   Genes: 1154852.3.826_56.peg

42. 4-Aminobenzoylglycine Glucuronide beta-glucuronidase
   4-Aminobenzoylglycine Glucuronide + Water => 4-Aminobenzoylglycine + D-glucuronate  (cytosol)
   Genes: 1154852.3.826_56.peg

43. atorvastatin-acyl-glucuronide / G2 beta-glucuronidase
   atorvastatin-acyl-glucuronide / G2 => atorvastatin-lactone + D-glucuronate  (cytosol)
   Genes: 1154852.3.826_56.peg

44. atorvastatin-ether-glucuronide -G1 beta-glucuronidase
   atorvastatin-ether-glucuronide -G1 + 2 Water => atorvastatin-acid + 2 D-glucuronate  (cytosol)
   Genes: 1154852.3.826_56.peg

45. atorvastatin-lactone-ether-glucuronide / G3 beta-glucuronidase
   atorvastatin-lactone-ether-glucuronide / G3 + Water => atorvastatin-lactone + D-glucuronate  (cytosol)
   Genes: 1154852.3.826_56.peg

46. Bis-(P-Hydroxy-Phenyl)-Pyridyl-2-Methane Glucuronide beta-glucuronidase
   Bis-(P-Hydroxy-Phenyl)-Pyridyl-2-Methane Glucuronide + Water => (Bis-(P-Hydroxyphenyl)-Pyridyl-2-Methane + D-glucuronate + proton  (cytosol)
   Genes: 1154852.3.826_56.peg

47. BILR M10 beta-glucuronidase
   BILR M10 + Water => BILR 355 + D-glucuronate + proton  (cytosol)
   Genes: 1154852.3.826_56.peg

48. BILR M12 beta-glucuronidase
   BILR M12 + Water => BILR M7 + D-glucuronate + proton  (cytosol)
   Genes: 1154852.3.826_56.peg

49. BILR M15 beta-glucuronidase
   BILR M15 + Water => BILR M14 + D-glucuronate + proton  (cytosol)
   Genes: 1154852.3.826_56.peg

50. BILR M16 beta-glucuronidase
   BILR M16 + Water => BILR 355 + D-glucuronate + proton  (cytosol)
   Genes: 1154852.3.826_56.peg

51. Bosentan Glucuronide beta-glucuronidase
   Bosentan Glucuronide + Water => Bosentan + D-glucuronate + proton  (cytosol)
   Genes: 1154852.3.826_56.peg

52. Benzoic Acid Glucuronide beta-glucuronidase
   Benzoic Acid Glucuronide + Water => benzoate + D-glucuronate + proton  (cytosol)
   Genes: 1154852.3.826_56.peg

53. S-carboxy ibuprofen beta-glucuronidase
   S-carboxy ibuprofen glucuronide + Water => S-carboxy ibuprofen + D-glucuronate + proton  (cytosol)
   Genes: 1154852.3.826_56.peg

54. Carbamazepine Glucuronide beta-glucuronidase
   Carbamazepine Glucuronide + Water => Carbamazepine + D-glucuronate  (cytosol)
   Genes: 1154852.3.826_56.peg

55. CD6168 Glucuronide beta-glucuronidase
   CD6168 Glucuronide + Water => CD6168 + D-glucuronate + 2 proton  (cytosol)
   Genes: 1154852.3.826_56.peg

56. Chloramphenicol 3-Glucuronide beta-glucuronidase
   Chloramphenicol 3-Glucuronide + Water => Chloramphenicol + D-glucuronate  (cytosol)
   Genes: 1154852.3.826_56.peg

57. Carboxycelecoxib Glucuronide beta-glucuronidase
   Carboxycelecoxib Glucuronide + Water => Carboxycelecoxib + D-glucuronate + proton  (cytosol)
   Genes: 1154852.3.826_56.peg

58. Celecoxib Glucuronide beta-glucuronidase
   Celecoxib Glucuronide + Water => Celecoxib + D-glucuronate  (cytosol)
   Genes: 1154852.3.826_56.peg

59. Clopidogrel Acyl-Beta-D-Glucuronide beta-glucuronidase
   Clopidogrel Acyl-Beta-D-Glucuronide + Water => Clopidogrel Carboxylic Acid + D-glucuronate  (cytosol)
   Genes: 1154852.3.826_56.peg

60. cerivastatin-M1-glucuronide beta-glucuronidase
   cerivastatin-M1-glucuronide + Water => cerivastatin-M1 + D-glucuronate  (cytosol)
   Genes: 1154852.3.826_56.peg

61. cerivastatin-M23-glucuronide beta-glucuronidase
   cerivastatin-M23-glucuronide + Water => cerivastatin-M23 + D-glucuronate  (cytosol)
   Genes: 1154852.3.826_56.peg

62. Deaminated Amiodarone Glucuronide (M14) beta-glucuronidase
   Deaminated Amiodarone Glucuronide (M14) + Water => Deaminated Amiodarone (M5) + D-glucuronate  (cytosol)
   Genes: 1154852.3.826_56.peg

63. Diclofenac Acyl Glucuronide beta-glucuronidase
   Diclofenac Acyl Glucuronide + Water => Diclofenac + D-glucuronate + proton  (cytosol)
   Genes: 1154852.3.826_56.peg

64. Di-N-Desethylamiodarone Glucuronide Conjugate (DDEA_Glc) beta-glucuronidase
   Di-N-Desethylamiodarone Glucuronide Conjugate (DDEA_Glc) + Water => Di-N-Desethylamiodarone (DDEA) + D-glucuronate  (cytosol)
   Genes: 1154852.3.826_56.peg

65. Desmethylastemozole Glucuronide beta-glucuronidase
   Desmethylastemozole Glucuronide + Water => Desmethylastemizole + D-glucuronate  (cytosol)
   Genes: 1154852.3.826_56.peg

66. Cytidine Deaminase (Gemcitabine)
   Gemcitabine + Water + proton => 2,2-Difluorodeoxyuridine + Ammonium  (cytosol)
   Genes: 1154852.3.1633.peg

67. Digoxin 16-Glucuronide beta-glucuronidase
   Digoxin 16-Glucuronide + Water => Digoxin + D-glucuronate + proton  (cytosol)
   Genes: 1154852.3.826_56.peg

68. Deleobuvir Glucuronide beta-glucuronidase
   Deleobuvir Glucuronide + Water => Deleobuvir + D-glucuronate + 2 proton  (cytosol)
   Genes: 1154852.3.826_56.peg

69. Donepezil Metabolite M11 beta-glucuronidase
   Donepezil Metabolite M11 + Water => 6-O-Desmethyldonepezil + D-glucuronate  (cytosol)
   Genes: 1154852.3.826_56.peg

70. Donepezil Metabolite M12 beta-glucuronidase
   Donepezil Metabolite M12 + Water => 5-O-Desmethyl Donepezil + D-glucuronate  (cytosol)
   Genes: 1154852.3.826_56.peg

71. Donepezil Metabolite M13 beta-glucuronidase
   Donepezil Metabolite M13 + Water => Donepezil Metabolite M9 + D-glucuronate  (cytosol)
   Genes: 1154852.3.826_56.peg

72. Donepezil Metabolite M14 beta-glucuronidase
   Donepezil Metabolite M14 + Water => Donepezil Metabolite M9 + D-glucuronate  (cytosol)
   Genes: 1154852.3.826_56.peg

73. Etravarine Dihydroxylated Glucuronide beta-glucuronidase
   Etravarine Dihydroxylated Glucuronide + Water => Etravarine Dihydroxylated (M4, M5, M6) + D-glucuronate + proton  (cytosol)
   Genes: 1154852.3.826_56.peg

74. Dihydroxyvoriconazole Glucuronide beta-glucuronidase
   Dihydroxyvoriconazole Glucuronide + Water => Dihydroxyvoriconazole + D-glucuronate + proton  (cytosol)
   Genes: 1154852.3.826_56.peg

75. Dextrorphan O-Glucuronide beta-glucuronidase
   Dextrorphan O-Glucuronide + Water => Dextrorphan + D-glucuronate + proton  (cytosol)
   Genes: 1154852.3.826_56.peg

76. Efavirenz Glucuronide beta-glucuronidase
   Efavirenz Glucuronide + Water => Efavirenz + D-glucuronate + proton  (cytosol)
   Genes: 1154852.3.826_56.peg

77. Eltrombopag Glucuronide (M2) beta-glucuronidase
   Eltrombopag Glucuronide (M2) + Water => Eltrombopag + D-glucuronate + proton  (cytosol)
   Genes: 1154852.3.826_56.peg

78. Eltrombopag M4 (Glucuronide Conjugate) beta-glucuronidase
   Eltrombopag M4 (Glucuronide Conjugate) + Water => D-glucuronate + proton + Sb_Y (Intermediate Of M4)  (cytosol)
   Genes: 1154852.3.826_56.peg

79. Estradiol-17-glucuronide beta-glucuronidase
   17beta-estradiol 3-glucosiduronic acid + Water => Estradiol c + D-glucuronate + proton  (cytosol)
   Genes: 1154852.3.826_56.peg

80. Estriol-16-glucuronide beta-glucuronidase
   16-Glucuronide-estriol + Water => Estriol c + D-glucuronate + proton  (cytosol)
   Genes: 1154852.3.826_56.peg

81. Estrone-3-glucuronide beta-glucuronidase
   estrone 3-glucosiduronic acid + Water => Estrone cytosol + D-glucuronate + proton  (cytosol)
   Genes: 1154852.3.826_56.peg

82. Ezetimibe Glucuronide beta-glucuronidase
   Ezetimibe Glucuronide + Water => Ezetimibe + D-glucuronate  (cytosol)
   Genes: 1154852.3.826_56.peg

83. fluvstatin-glucuronide beta-glucuronidase
   fluvstatin-glucuronide + Water => fluvastatin + D-glucuronate  (cytosol)
   Genes: 1154852.3.826_56.peg

84. des-isopropyl-dihydro-fluvastatin-tetranor-glucuronide beta-glucuronidase
   des-isopropyl-dihydro-fluvastatin-tetranor-glucuronide + Water => des-isopropyl-dihydro-fluvastatin-tetranor + D-glucuronate  (cytosol)
   Genes: 1154852.3.826_56.peg

85. Galantamine Glucuronide beta-glucuronidase
   Galantamine Glucuronide + Water => D-glucuronate + Galantamine  (cytosol)
   Genes: 1154852.3.826_56.peg

86. Gemfibrozil 1-O-Beta-Glucuronide beta-glucuronidase
   Gemfibrozil 1-O-Beta-Glucuronide + Water => D-glucuronate + Gemfibrozil + proton  (cytosol)
   Genes: 1154852.3.826_56.peg

87. M3 Glucuronide beta-glucuronidase
   M3 Glucuronide + Water => D-glucuronate + Gemfibrozil M3 (Benzoic Acid Metabolite) + proton  (cytosol)
   Genes: 1154852.3.826_56.peg

88. M2 Glucuronide beta-glucuronidase
   M2 Glucuronide + Water => D-glucuronate + Gemfibrozil M2 (Benzyl Alcohol Metabolite) + proton  (cytosol)
   Genes: 1154852.3.826_56.peg

89. M1 Glucuronide beta-glucuronidase
   M1 Glucuronide + Water => D-glucuronate + Gemfibrozil M1 (4-Ring Hydroxylated Metabolite) + proton  (cytosol)
   Genes: 1154852.3.826_56.peg

90. glucuronide-thiomethyl-acetaminophen conjugate beta-glucuronidase
   glucuronide-thiomethyl-acetaminophen conjugate + Water => D-glucuronate + thiomethyl-conjugate-acetaminophen  (cytosol)
   Genes: 1154852.3.826_56.peg

91. Hesperetin 3 7-Diglucuronide beta-glucuronidase
   Water + Hesperetin 3,7-Diglucuronide => D-glucuronate + Hesperetin 7-O-Glucuronide (Aglycone Of Hesperidin)  (cytosol)
   Genes: 1154852.3.826_56.peg

92. Hesperetin 7-O-Glucuronide (Aglycone Of Hesperidin) beta-glucuronidase
   Water + Hesperetin 7-O-Glucuronide (Aglycone Of Hesperidin) => D-glucuronate + Hesperetin  (cytosol)
   Genes: 1154852.3.826_56.peg

93. Hesperetin 3 7-Diglucuronide beta-glucuronidase
   Water + Hesperetin 3,7-Diglucuronide => D-glucuronate + Hesperetin 3-O-Glucuronide (Aglycone Of Hesperidin)  (cytosol)
   Genes: 1154852.3.826_56.peg

94. Hesperetin 3-O-Glucuronide (Aglycone Of Hesperidin) beta-glucuronidase
   Water + Hesperetin 3-O-Glucuronide (Aglycone Of Hesperidin) => D-glucuronate + Hesperetin  (cytosol)
   Genes: 1154852.3.826_56.peg

95. Hesperetin 3-O-Glucuronide 7-Sulfate beta-glucuronidase
   Water + Hesperetin 3-O-Glucuronide 7-Sulfate => D-glucuronate + proton + Hesperetin 7-O-Sulfate  (cytosol)
   Genes: 1154852.3.826_56.peg

96. Hesperetin 7-O-Glucuronide 3-Sulfate beta-glucuronidase
   Water + Hesperetin 7-O-Glucuronide 3-Sulfate => D-glucuronate + proton + Hesperetin 3-O-Sulfate  (cytosol)
   Genes: 1154852.3.826_56.peg

97. ibuprofen acyl glucuronide beta-glucuronidase
   Water + ibuprofen acyl glucuronide => D-glucuronate + proton + ibuprofen-S  (cytosol)
   Genes: 1154852.3.826_56.peg

98. Indomethacin Glucuronide beta-glucuronidase
   Water + Indomethacin Glucuronide => D-glucuronate + proton + Indomethacin  (cytosol)
   Genes: 1154852.3.826_56.peg

99. Indanyl Glucuronide M1 beta-glucuronidase
   Water + Indanyl Glucuronide M1 => D-glucuronate + proton + Indinavir  (cytosol)
   Genes: 1154852.3.826_56.peg

100. Isosorbide 5-Mononitrate 2-Beta-D-Glucuronide beta-glucuronidase
   Water + Isosorbide 5-Mononitrate 2-Beta-D-Glucuronide => D-glucuronate + Isosorbide 5-Mononitrate  (cytosol)
   Genes: 1154852.3.826_56.peg

101. Ketoprofen Glucuronide beta-glucuronidase
   Water + Ketoprofen Glucuronide => D-glucuronate + proton + Ketoprofen (2-(3-Benzoylphenyl)Propionic Acid)  (cytosol)
   Genes: 1154852.3.826_56.peg

102. Losartan-N1-glucuronide beta-glucuronidase
   Water + Losartan-N1-glucuronide => D-glucuronate + proton + Losartan  (cytosol)
   Genes: 1154852.3.826_56.peg

103. Losartan-M4 (glucuronide derivative) beta-glucuronidase
   Water + Losartan-M4 (glucuronide derivative) => D-glucuronate + proton + Losartan-E3174/ losartan-M6  (cytosol)
   Genes: 1154852.3.826_56.peg

104. Losartan-N2-glucuronide / Losartan-M7 beta-glucuronidase
   Water + Losartan-N2-glucuronide / Losartan-M7 => D-glucuronate + proton + Losartan  (cytosol)
   Genes: 1154852.3.826_56.peg

105. Midazolam-glucuronide beta-glucuronidase
   Water + Midazolam-Glucuronide => D-glucuronate + proton + Midazolam  (cytosol)
   Genes: 1154852.3.826_56.peg

106. Midazolam Glucuronide beta-glucuronidase
   Water + Midazolam Glucuronide => D-glucuronate + Midazolam  (cytosol)
   Genes: 1154852.3.826_56.peg

107. Misonidazole Glucuronide beta-glucuronidase
   Water + Misonidazole Glucuronide => D-glucuronate + Misonidazole  (cytosol)
   Genes: 1154852.3.826_56.peg

108. Morphine 3-Glucuronide beta-glucuronidase
   Water + Morphine 3-Glucuronide => D-glucuronate + proton + Morphine  (cytosol)
   Genes: 1154852.3.826_56.peg

109. Morphine 6-Glucuronide beta-glucuronidase
   Water + Morphine 6-Glucuronide => D-glucuronate + proton + Morphine  (cytosol)
   Genes: 1154852.3.826_56.peg

110. Metronidazole Beta-D-Glucuronide beta-glucuronidase
   Water + Metronidazole Beta-D-Glucuronide => D-glucuronate + Metronidazole  (cytosol)
   Genes: 1154852.3.826_56.peg

111. Nisoldipine (M5) Glucuronide beta-glucuronidase
   Water + Nisoldipine (M5) Glucuronide => D-glucuronate + proton + Nisoldipine (M5)  (cytosol)
   Genes: 1154852.3.826_56.peg

112. Norverapamil Glucuronide beta-glucuronidase
   Water + proton + Norverapamil Glucuronide => D-glucuronate + Norverapamil  (cytosol)
   Genes: 1154852.3.826_56.peg

113. N-Hydroxylated Phenacetin Glucuronide beta-glucuronidase
   N-Hydroxylated Phenacetin Glucuronide + Water => N-Hydroxylated Phenacetin + D-glucuronate  (cytosol)
   Genes: 1154852.3.826_56.peg

114. O-Desmethylepigalantamine Glucuronide beta-glucuronidase
   Water + O-Desmethylepigalantamine Glucuronide => D-glucuronate + O-Desmethylepigalantamine  (cytosol)
   Genes: 1154852.3.826_56.peg

115. O-Desmethylgalantamine Glucuronide beta-glucuronidase
   Water + O-Desmethylgalantamine Glucuronide => D-glucuronate + O-Desmethylgalantamine  (cytosol)
   Genes: 1154852.3.826_56.peg

116. Etravarine Monohydroxylated Glucuronide (M7) beta-glucuronidase
   Water + Etravarine Monohydroxylated Glucuronide (M7) => D-glucuronate + proton + Etravarine Monohydroxylated (M1, M2, M3)  (cytosol)
   Genes: 1154852.3.826_56.peg

117. Phenobarbital O-Glucuronide beta-glucuronidase
   Water + Phenobarbital O-Glucuronide => D-glucuronate + P-Hydroxyphenobarbital  (cytosol)
   Genes: 1154852.3.826_56.peg

118. 3-(3-Hydroxyphenyl)Propionate Glucuronide beta-glucuronidase
   Water + 3-(3-Hydroxyphenyl)Propionate Glucuronide => D-glucuronate + p-hydroxyphenylpropionic acid  (cytosol)
   Genes: 1154852.3.826_56.peg

119. Phenacetin Glucuronide beta-glucuronidase
   Water + Phenacetin Glucuronide => N-Hydroxylated Phenacetin + D-glucuronate  (cytosol)
   Genes: 1154852.3.826_56.peg

120. Probenecid Acyl Beta-D-Glucuronide beta-glucuronidase
   Water + Probenecid Acyl Beta-D-Glucuronide => D-glucuronate + proton + Probenecid  (cytosol)
   Genes: 1154852.3.826_56.peg

121. Prontosil Glucuronide beta-glucuronidase
   Water + Prontosil Glucuronide => D-glucuronate + Prontosil  (cytosol)
   Genes: 1154852.3.826_56.peg

122. Propranolol Glucuronide beta-glucuronidase
   Water + Propranolol Glucuronide => D-glucuronate + Propranolol  (cytosol)
   Genes: 1154852.3.826_56.peg

123. Paroxetine Mii Glucuronide beta-glucuronidase
   Water + Paroxetine Mii Glucuronide => D-glucuronate + proton + Paroxetine Mii  (cytosol)
   Genes: 1154852.3.826_56.peg

124. Paroxetine Mi Glucuronide beta-glucuronidase
   Water + Paroxetine Mi Glucuronide => D-glucuronate + proton + Paroxetine Mi  (cytosol)
   Genes: 1154852.3.826_56.peg

125. pitavastatin-glucuronide beta-glucuronidase
   2 Water + pitavastatin-glucuronide => 2 D-glucuronate + 2 proton + pitavastatin  (cytosol)
   Genes: 1154852.3.826_56.peg

126. pravastatin glucuronide beta-glucuronidase
   Water + pravastatin glucuronide => D-glucuronate + pravastatin  (cytosol)
   Genes: 1154852.3.826_56.peg

127. Lactam N-Glucuronide Of R406 beta-glucuronidase
   Water + Lactam N-Glucuronide Of R406 => D-glucuronate + proton + R406  (cytosol)
   Genes: 1154852.3.826_56.peg

128. Glucuronide R529 beta-glucuronidase
   Water + Glucuronide R529 => D-glucuronate + proton + R529  (cytosol)
   Genes: 1154852.3.826_56.peg

129. Regorafenib-glucuronide beta-glucuronidase
   Water + regorafenib-N-ß-glucuronide => D-glucuronate + proton + Regorafenib  (cytosol)
   Genes: 1154852.3.826_56.peg

130. Repaglinide Acyl-Beta-D-Glucuronide beta-glucuronidase
   Water + Repaglinide Acyl-Beta-D-Glucuronide => D-glucuronate + proton + Repaglinide  (cytosol)
   Genes: 1154852.3.826_56.peg

131. SKF 104557 Carbamyl Glucuronide beta-glucuronidase
   Water + SKF 104557 Carbamyl Glucuronide => Carbon dioxide + D-glucuronate + proton + SKF 104557 (N-Despropyl Ropinirole)  (cytosol)
   Genes: 1154852.3.826_56.peg

132. SKF 96990 Glucuronide beta-glucuronidase
   Water + SKF 96990 Glucuronide => D-glucuronate + SKF 96990  (cytosol)
   Genes: 1154852.3.826_56.peg

133. SKF 89124 Glucuronide beta-glucuronidase
   Water + SKF 89124 Glucuronide => D-glucuronate + Hydroxy Ropinirole  (cytosol)
   Genes: 1154852.3.826_56.peg

134. rosuvastatin-glucuronide beta-glucuronidase
   2 Water + rosuvastatin-glucuronide => 2 D-glucuronate + 2 proton + rosuvastatin  (cytosol)
   Genes: 1154852.3.826_56.peg

135. R-6-Hydroxywarfarin Glucuronate beta-glucuronidase
   R-6-Hydroxywarfarin Glucuronate + Water => R-6-Hydroxywarfarin + D-glucuronate + 2 proton  (cytosol)
   Genes: 1154852.3.826_56.peg

136. R-7-Hydroxy Warfarin Glucuronate beta-glucuronidase
   R-7-Hydroxy Warfarin Glucuronate + Water => R-7-Hydroxywarfarin + D-glucuronate + 2 proton  (cytosol)
   Genes: 1154852.3.826_56.peg

137. R-8-Hydroxywarfarin Glucuronate beta-glucuronidase
   R-8-Hydroxywarfarin Glucuronate + Water => R-8-Hydroxywarfarin + D-glucuronate + 2 proton  (cytosol)
   Genes: 1154852.3.826_56.peg

138. SCH 488128 beta-glucuronidase
   Water + SCH 488128 => Ezetimibe + D-glucuronate  (cytosol)
   Genes: 1154852.3.826_56.peg

139. SCH 57871 Glucuronide beta-glucuronidase
   Water + SCH 57871 Glucuronide => D-glucuronate + SCH 57871  (cytosol)
   Genes: 1154852.3.826_56.peg

140. Nw 1689 Acyl Glucuronide beta-glucuronidase
   Water + Nw 1689 Acyl Glucuronide => D-glucuronate + proton + Nw 1689 (N-Dealkylated Safinamide)  (cytosol)
   Genes: 1154852.3.826_56.peg

141. Sulfathiazole Glucuronide beta-glucuronidase
   Water + Sulfathiazole Glucuronide => D-glucuronate + Sulfathiazole  (cytosol)
   Genes: 1154852.3.826_56.peg

142. simvastatin-acyl-glucuronide beta-glucuronidase
   Water + simvastatin-acyl-glucuronide => D-glucuronate + proton + simvastatin dihydroxy acid form  (cytosol)
   Genes: 1154852.3.826_56.peg

143. 2-Sulfamoylacetylphenol Glucuronide beta-glucuronidase
   Water + 2-Sulfamoylacetylphenol Glucuronide => D-glucuronate + proton + 2-Sulfamoylacetylphenol  (cytosol)
   Genes: 1154852.3.826_56.peg

144. SN38 glucuronide beta-glucuronidase
   Water + SN38 glucuronide => D-glucuronate + proton + SN-38  (cytosol)
   Genes: 1154852.3.826_56.peg

145. Sulfinpyrazone Glucuronide beta-glucuronidase
   Water + Sulfinpyrazone Glucuronide => D-glucuronate + Sulfinpyrazone  (cytosol)
   Genes: 1154852.3.826_56.peg

146. Sulfinpyrazone Sulfone Glucuronide beta-glucuronidase
   Water + Sulfinpyrazone Sulfone Glucuronide => D-glucuronate + Sulfinpyrazone Sulfone  (cytosol)
   Genes: 1154852.3.826_56.peg

147. Sitagliptin M3 (Ether Glucuronide Conjugate Of A Hydroxylated Derivative) beta-glucuronidase
   Water + Sitagliptin M3 (Ether Glucuronide Conjugate Of A Hydroxylated Derivative) => D-glucuronate + Sitagliptin  (cytosol)
   Genes: 1154852.3.826_56.peg

148. Sitagliptin M4 (N-Carbomyl Glucuronide Conjugate) beta-glucuronidase
   Water + proton + Sitagliptin M4 (N-Carbomyl Glucuronide Conjugate) => Carbon dioxide + D-glucuronate + Sitagliptin  (cytosol)
   Genes: 1154852.3.826_56.peg

149. S-4-Hydroxywarfarin Glucuronate beta-glucuronidase
   S-4-Hydroxywarfarin Glucuronate + Water => S-4-Hydroxywarfarin + D-glucuronate + 2 proton  (cytosol)
   Genes: 1154852.3.826_56.peg

150. S-6-Hydroxywarfarin Glucuronate beta-glucuronidase
   S-6-Hydroxywarfarin Glucuronate + Water => S-6-Hydroxywarfarin + D-glucuronate + 2 proton  (cytosol)
   Genes: 1154852.3.826_56.peg

151. N-(2-Methyl-3-Chlorophenyl)-Anthranilic Acid beta-glucuronidase
   Water + N-(2-Methyl-3-Chlorophenyl)-Anthranilic Acid => D-glucuronate + proton + Tolfenamic Acid  (cytosol)
   Genes: 1154852.3.826_56.peg

152. Troglitazone Glucuronide beta-glucuronidase
   Water + Troglitazone Glucuronide => D-glucuronate + Troglitazone  (cytosol)
   Genes: 1154852.3.826_56.peg

153. N-(2-Hydroxymethyl-3-Chlorophenyl)-Anthranilic Acid beta-glucuronidase
   Water + N-(2-Hydroxymethyl-3-Chlorophenyl)-Anthranilic Acid => D-glucuronate + proton + Tolfenamic Acid 2  (cytosol)
   Genes: 1154852.3.826_56.peg

154. N-(2-Hydroxymethyl-3-Chloro-4-Hydroxyphenyl)-Anthranilic Acid beta-glucuronidase
   Water + N-(2-Hydroxymethyl-3-Chloro-4-Hydroxyphenyl)-Anthranilic Acid => D-glucuronate + proton + Tolfenamic Acid 2A  (cytosol)
   Genes: 1154852.3.826_56.peg

155. N-(2-Formyl-3-Chlorophenyl) Anthranilic Acid beta-glucuronidase
   Water + N-(2-Formyl-3-Chlorophenyl) Anthranilic Acid => D-glucuronate + proton + Tolfenamic Acid 3  (cytosol)
   Genes: 1154852.3.826_56.peg

156. Tolfenamic Acid M4A beta-glucuronidase
   Water + Tolfenamic Acid M4A => D-glucuronate + proton + Tolfenamic Acid 1A  (cytosol)
   Genes: 1154852.3.826_56.peg

157. N-(2-Methyl-3- Chloro-4-Hydroxyphenyl)-Anthranilic Acid beta-glucuronidase
   Water + N-(2-Methyl-3- Chloro-4-Hydroxyphenyl)-Anthranilic Acid => D-glucuronate + proton + Tolfenamic Acid 1A  (cytosol)
   Genes: 1154852.3.826_56.peg

158. Tolfenamic Acid M5A beta-glucuronidase
   Water + Tolfenamic Acid M5A => D-glucuronate + Tolfenamic Acid 1B  (cytosol)
   Genes: 1154852.3.826_56.peg

159. Tolfenamic Acid M5B beta-glucuronidase
   Water + Tolfenamic Acid M5B => D-glucuronate + N-(2-Methyl-3-Chloro-5-Hydroxyphenyl)-Anthranilic Acid  (cytosol)
   Genes: 1154852.3.826_56.peg

160. N-(2-Methyl-3-Chloro-5-Hydroxyphenyl)-Anthranilic Acid beta-glucuronidase
   Water + N-(2-Methyl-3-Chloro-5-Hydroxyphenyl)-Anthranilic Acid => D-glucuronate + proton + Tolfenamic Acid 1B  (cytosol)
   Genes: 1154852.3.826_56.peg

161. N-(2-Carboxy-3-Chlorophenyl)-Anthranilic Acid beta-glucuronidase
   Water + N-(2-Carboxy-3-Chlorophenyl)-Anthranilic Acid => D-glucuronate + proton + Tolfenamic Acid 4  (cytosol)
   Genes: 1154852.3.826_56.peg

162. N-(2-Methyl-3-Chloro-4-Metoxyphenyl)-Anthranilic Acid beta-glucuronidase
   Water + N-(2-Methyl-3-Chloro-4-Metoxyphenyl)-Anthranilic Acid => D-glucuronate + proton + Tolfenamic Acid 1X  (cytosol)
   Genes: 1154852.3.826_56.peg

163. Telmisartan Glucuronide beta-glucuronidase
   Water + Telmisartan Glucuronide => D-glucuronate + proton + Telmisartan  (cytosol)
   Genes: 1154852.3.826_56.peg

164. Tolcapone N-Acetyl Amino Glucuronide beta-glucuronidase
   Water + Tolcapone N-Acetyl Amino Glucuronide => D-glucuronate + Tolcapone N-Acetyl Amino Metabolite  (cytosol)
   Genes: 1154852.3.826_56.peg

165. Tolcapone Amine Glucuronide beta-glucuronidase
   Water + Tolcapone Amine Glucuronide => D-glucuronate + Tolcapone Amine Derivative  (cytosol)
   Genes: 1154852.3.826_56.peg

166. Tolcapone 3-Beta-D-Glucuronide beta-glucuronidase
   Water + Tolcapone 3-Beta-D-Glucuronide => D-glucuronate + Tolcapone  (cytosol)
   Genes: 1154852.3.826_56.peg

167. Tempol 1-O-Glucuronide And 4-O-Glucoside beta-glucuronidase
   Water + Tempol 1-O-Glucuronide And 4-O-Glucoside => D-glucuronate + proton + Tempol 4-O-Glucoside  (cytosol)
   Genes: 1154852.3.826_56.peg

168. Tempol 4-O-Glucuronide beta-glucuronidase
   Water + Tempol 4-O-Glucuronide => D-glucuronate + proton + Tempol Hydroxylamine  (cytosol)
   Genes: 1154852.3.826_56.peg

169. thiomethyl-sulphoxide-acetaminophen-glucuronide beta-glucuronidase
   Water + thiomethyl-sulphoxide-acetaminophen-glucuronide => D-glucuronate + thiomethyl-sulphoxide-conjugate-acetaminophen  (cytosol)
   Genes: 1154852.3.826_56.peg

170. Eltrombopag M3 (Glucuronide Conjugate) beta-glucuronidase
   2 S-Adenosyl-L-homocysteine + Eltrombopag M3 (Glucuronide Conjugate) + 4 proton + 2 Nicotinamide adenine dinucleotide - reduced => 2 S-Adenosyl-L-methionine + D-glucuronate + 2 Nicotinamide adenine dinucleotide + Sb-611855 (Intermediate Of M3)  (cytosol)
   Genes: 1154852.3.826_56.peg

171. glucuronide-conjugate of 3-methoxy-acetaminophen beta-glucuronidase
   S-Adenosyl-L-methionine + glucuronide-conjugate of 3-methoxy-acetaminophen + Water => 3-methoxy-acetaminophen + S-Adenosyl-L-homocysteine + D-glucuronate + proton  (cytosol)
   Genes: 1154852.3.826_56.peg

Subsystem: Drug metabolism